One subsystem of ecModel (SysBioChalmers/EnzymeConstrained_humanModels), a genome-scale metabolic model of Homo sapiens: 169 reactions and 21 genes.

1. (No1)
   prostaglandin H2 [endoplasmic reticulum] + 1.025e-05 prot_P24557 [extracellular] → thromboxane A2 [endoplasmic reticulum]
   Genes: TBXAS1

2. HMR 1332
   H2O + prostaglandin J2 → prostaglandin D2  (cytosol)

3. (reversible)
   prostaglandin D2 → H2O + prostaglandin J2  (cytosol)

4. (reversible)
   prostaglandin J2 → 15-deoxy-prostaglandin J2 + H2O  (cytosol)

5. HMR_1375
   15-deoxy-prostaglandin J2 + H2O → prostaglandin J2  (cytosol)

6. (arm)
   GSH + prostaglandin J2 → pmet_HMR_1367  (cytosol)
   Genes: MGST1 or GSTO2 or GSTP1 or MGST2 or GSTZ1 or GSTM1 or MGST3 or GSTO1 or GSTM4 or GSTA4 or AKR1C3 or GSTK1 or GSTM2

7. (No1)
   2.0276e-07 prot_P10620 [extracellular] + pmet_HMR_1367 [cytosol] → S-(PGJ2)-glutathione [cytosol]
   Genes: MGST1

8. (reversible) (arm)
   S-(PGJ2)-glutathione → pmet_HMR_1367_REV  (cytosol)
   Genes: MGST1 or GSTO2 or GSTP1 or MGST2 or GSTZ1 or GSTM1 or MGST3 or GSTO1 or GSTM4 or GSTA4 or AKR1C3 or GSTK1 or GSTM2

9. (reversible) (No1)
   2.8935e-08 prot_P10620 [extracellular] + pmet_HMR_1367_REV [cytosol] → GSH [cytosol] + prostaglandin J2 [cytosol]
   Genes: MGST1

10. (arm)
   GSH + prostaglandin A2 → pmet_HMR_1370  (cytosol)
   Genes: MGST1 or GSTO2 or GSTP1 or MGST2 or GSTZ1 or GSTM1 or MGST3 or GSTO1 or GSTM4 or GSTA4 or GSTK1 or GSTM2

11. (No1)
   2.0276e-07 prot_P10620 [extracellular] + pmet_HMR_1370 [cytosol] → S-(PGA2)-glutathione [cytosol]
   Genes: MGST1

12. (reversible) (arm)
   S-(PGA2)-glutathione → pmet_HMR_1370_REV  (cytosol)
   Genes: MGST1 or GSTO2 or GSTP1 or MGST2 or GSTZ1 or GSTM1 or MGST3 or GSTO1 or GSTM4 or GSTA4 or GSTK1 or GSTM2

13. (reversible) (No1)
   2.8935e-08 prot_P10620 [extracellular] + pmet_HMR_1370_REV [cytosol] → GSH [cytosol] + prostaglandin A2 [cytosol]
   Genes: MGST1

14. (arm)
   delta-12-prostaglandin J2 + GSH → pmet_HMR_1379  (cytosol)
   Genes: MGST1 or GSTO2 or GSTP1 or MGST2 or GSTZ1 or GSTM1 or MGST3 or GSTO1 or GSTM4 or GSTA4 or GSTK1 or GSTM2

15. (No1)
   2.0276e-07 prot_P10620 [extracellular] + pmet_HMR_1379 [cytosol] → S-(9-deoxy-delta9,12-PGD2)-glutathione [cytosol]
   Genes: MGST1

16. (No1)
   H+ [cytosol] + NADPH [cytosol] + S-(9-deoxy-delta9,12-PGD2)-glutathione [cytosol] + 0.0036075 prot_P42330 [extracellular] → NADP+ [cytosol] + S-(11-OH-9-deoxy-delta9,12-PGD2)-glutathione [cytosol]
   Genes: AKR1C3

17. (reversible) (No1)
   NADP+ [cytosol] + S-(11-OH-9-deoxy-delta9,12-PGD2)-glutathione [cytosol] + 1.1067e-06 prot_P42330 [extracellular] → H+ [cytosol] + NADPH [cytosol] + S-(9-deoxy-delta9,12-PGD2)-glutathione [cytosol]
   Genes: AKR1C3

18. (reversible) (arm)
   S-(9-deoxy-delta9,12-PGD2)-glutathione → pmet_HMR_1379_REV  (cytosol)
   Genes: MGST1 or GSTO2 or GSTP1 or MGST2 or GSTZ1 or GSTM1 or MGST3 or GSTO1 or GSTM4 or GSTA4 or GSTK1 or GSTM2

19. (reversible) (No1)
   2.8935e-08 prot_P10620 [extracellular] + pmet_HMR_1379_REV [cytosol] → delta-12-prostaglandin J2 [cytosol] + GSH [cytosol]
   Genes: MGST1

20. (arm)
   9-deoxy-delta12-PGD2 + GSH → pmet_HMR_1384  (cytosol)
   Genes: MGST1 or GSTO2 or GSTP1 or MGST2 or GSTZ1 or GSTM1 or MGST3 or GSTO1 or GSTM4 or GSTA4 or GSTK1 or GSTM2

21. (No1)
   2.0276e-07 prot_P10620 [extracellular] + pmet_HMR_1384 [cytosol] → S-(9-deoxy-delta12-PGD2)-glutathione [cytosol]
   Genes: MGST1

22. (No1)
   H+ [cytosol] + NADPH [cytosol] + S-(9-deoxy-delta12-PGD2)-glutathione [cytosol] + 0.0036075 prot_P42330 [extracellular] → NADP+ [cytosol] + S-(11-hydroxy-9-deoxy-delta12-PGD2)-glutathione [cytosol]
   Genes: AKR1C3

23. (reversible) (No1)
   NADP+ [cytosol] + S-(11-hydroxy-9-deoxy-delta12-PGD2)-glutathione [cytosol] + 1.1067e-06 prot_P42330 [extracellular] → H+ [cytosol] + NADPH [cytosol] + S-(9-deoxy-delta12-PGD2)-glutathione [cytosol]
   Genes: AKR1C3

24. (reversible) (arm)
   S-(9-deoxy-delta12-PGD2)-glutathione → pmet_HMR_1384_REV  (cytosol)
   Genes: MGST1 or GSTO2 or GSTP1 or MGST2 or GSTZ1 or GSTM1 or MGST3 or GSTO1 or GSTM4 or GSTA4 or GSTK1 or GSTM2

25. (reversible) (No1)
   2.8935e-08 prot_P10620 [extracellular] + pmet_HMR_1384_REV [cytosol] → 9-deoxy-delta12-PGD2 [cytosol] + GSH [cytosol]
   Genes: MGST1

26. (arm)
   GSH + prostaglandin A1 → pmet_HMR_1398  (cytosol)
   Genes: MGST1 or GSTO2 or GSTP1 or MGST2 or GSTZ1 or GSTM1 or MGST3 or GSTO1 or GSTM4 or GSTA4 or GSTK1 or GSTM2

27. (No1)
   2.0276e-07 prot_P10620 [extracellular] + pmet_HMR_1398 [cytosol] → S-(PGA1)-glutathione [cytosol]
   Genes: MGST1

28. (reversible) (arm)
   S-(PGA1)-glutathione → pmet_HMR_1398_REV  (cytosol)
   Genes: MGST1 or GSTO2 or GSTP1 or MGST2 or GSTZ1 or GSTM1 or MGST3 or GSTO1 or GSTM4 or GSTA4 or GSTK1 or GSTM2

29. (reversible) (No1)
   2.8935e-08 prot_P10620 [extracellular] + pmet_HMR_1398_REV [cytosol] → GSH [cytosol] + prostaglandin A1 [cytosol]
   Genes: MGST1

30. (No1)
   H2O [cytosol] + prostaglandin A1 [cytosol] + 0.00021368 prot_O95059 [extracellular] → prostaglandin E1 [cytosol]
   Genes: RPP14

31. (arm)
   prostaglandin E1 → pmet_HMR_1394  (cytosol)
   Genes: PTGES3 or PTGES2

32. (No1)
   3.7037e-06 prot_Q15185 [extracellular] + pmet_HMR_1394 [cytosol] → prostaglandin H1 [cytosol]
   Genes: PTGES3

33. (reversible) (arm)
   prostaglandin H1 → pmet_HMR_1394_REV  (cytosol)
   Genes: PTGES3 or PTGES2

34. (reversible) (No1)
   3.7037e-06 prot_Q15185 [extracellular] + pmet_HMR_1394_REV [cytosol] → prostaglandin E1 [cytosol]
   Genes: PTGES3

35. (reversible) (No1)
   prostaglandin E1 [cytosol] + 0.00021368 prot_O95059 [extracellular] → H2O [cytosol] + prostaglandin A1 [cytosol]
   Genes: RPP14

36. (reversible) (No2)
   3.7037e-06 prot_Q9H7Z7 [extracellular] + pmet_HMR_1394_REV [cytosol] → prostaglandin E1 [cytosol]
   Genes: PTGES2

37. (No2)
   3.7037e-06 prot_Q9H7Z7 [extracellular] + pmet_HMR_1394 [cytosol] → prostaglandin H1 [cytosol]
   Genes: PTGES2

38. (reversible) (No2)
   2.8935e-08 prot_Q9H4Y5 [extracellular] + pmet_HMR_1398_REV [cytosol] → GSH [cytosol] + prostaglandin A1 [cytosol]
   Genes: GSTO2

39. (reversible) (No3)
   2.8935e-08 prot_P09211 [extracellular] + pmet_HMR_1398_REV [cytosol] → GSH [cytosol] + prostaglandin A1 [cytosol]
   Genes: GSTP1

40. (reversible) (No4)
   2.8935e-08 prot_Q99735 [extracellular] + pmet_HMR_1398_REV [cytosol] → GSH [cytosol] + prostaglandin A1 [cytosol]
   Genes: MGST2

41. (reversible) (No5)
   2.8935e-08 prot_O43708 [extracellular] + pmet_HMR_1398_REV [cytosol] → GSH [cytosol] + prostaglandin A1 [cytosol]
   Genes: GSTZ1

42. (reversible) (No6)
   2.8935e-08 prot_P09488 [extracellular] + pmet_HMR_1398_REV [cytosol] → GSH [cytosol] + prostaglandin A1 [cytosol]
   Genes: GSTM1

43. (reversible) (No7)
   2.8935e-08 prot_O14880 [extracellular] + pmet_HMR_1398_REV [cytosol] → GSH [cytosol] + prostaglandin A1 [cytosol]
   Genes: MGST3

44. (reversible) (No8)
   2.8935e-08 prot_P78417 [extracellular] + pmet_HMR_1398_REV [cytosol] → GSH [cytosol] + prostaglandin A1 [cytosol]
   Genes: GSTO1

45. (reversible) (No9)
   2.8935e-08 prot_Q03013 [extracellular] + pmet_HMR_1398_REV [cytosol] → GSH [cytosol] + prostaglandin A1 [cytosol]
   Genes: GSTM4

46. (reversible) (No10)
   2.8935e-08 prot_O15217 [extracellular] + pmet_HMR_1398_REV [cytosol] → GSH [cytosol] + prostaglandin A1 [cytosol]
   Genes: GSTA4

47. (reversible) (No11)
   2.8935e-08 prot_Q9Y2Q3 [extracellular] + pmet_HMR_1398_REV [cytosol] → GSH [cytosol] + prostaglandin A1 [cytosol]
   Genes: GSTK1

48. (reversible) (No12)
   2.8935e-08 prot_P28161 [extracellular] + pmet_HMR_1398_REV [cytosol] → GSH [cytosol] + prostaglandin A1 [cytosol]
   Genes: GSTM2

49. (No2)
   2.0276e-07 prot_Q9H4Y5 [extracellular] + pmet_HMR_1398 [cytosol] → S-(PGA1)-glutathione [cytosol]
   Genes: GSTO2

50. (No3)
   2.0276e-07 prot_P09211 [extracellular] + pmet_HMR_1398 [cytosol] → S-(PGA1)-glutathione [cytosol]
   Genes: GSTP1

51. (No4)
   2.0276e-07 prot_Q99735 [extracellular] + pmet_HMR_1398 [cytosol] → S-(PGA1)-glutathione [cytosol]
   Genes: MGST2

52. (No5)
   2.0276e-07 prot_O43708 [extracellular] + pmet_HMR_1398 [cytosol] → S-(PGA1)-glutathione [cytosol]
   Genes: GSTZ1

53. (No6)
   2.0276e-07 prot_P09488 [extracellular] + pmet_HMR_1398 [cytosol] → S-(PGA1)-glutathione [cytosol]
   Genes: GSTM1

54. (No7)
   2.0276e-07 prot_O14880 [extracellular] + pmet_HMR_1398 [cytosol] → S-(PGA1)-glutathione [cytosol]
   Genes: MGST3

55. (No8)
   2.0276e-07 prot_P78417 [extracellular] + pmet_HMR_1398 [cytosol] → S-(PGA1)-glutathione [cytosol]
   Genes: GSTO1

56. (No9)
   2.0276e-07 prot_Q03013 [extracellular] + pmet_HMR_1398 [cytosol] → S-(PGA1)-glutathione [cytosol]
   Genes: GSTM4

57. (No10)
   2.0276e-07 prot_O15217 [extracellular] + pmet_HMR_1398 [cytosol] → S-(PGA1)-glutathione [cytosol]
   Genes: GSTA4

58. (No11)
   2.0276e-07 prot_Q9Y2Q3 [extracellular] + pmet_HMR_1398 [cytosol] → S-(PGA1)-glutathione [cytosol]
   Genes: GSTK1

59. (No12)
   2.0276e-07 prot_P28161 [extracellular] + pmet_HMR_1398 [cytosol] → S-(PGA1)-glutathione [cytosol]
   Genes: GSTM2

60. (reversible) (No2)
   2.8935e-08 prot_Q9H4Y5 [extracellular] + pmet_HMR_1384_REV [cytosol] → 9-deoxy-delta12-PGD2 [cytosol] + GSH [cytosol]
   Genes: GSTO2

61. (reversible) (No3)
   2.8935e-08 prot_P09211 [extracellular] + pmet_HMR_1384_REV [cytosol] → 9-deoxy-delta12-PGD2 [cytosol] + GSH [cytosol]
   Genes: GSTP1

62. (reversible) (No4)
   2.8935e-08 prot_Q99735 [extracellular] + pmet_HMR_1384_REV [cytosol] → 9-deoxy-delta12-PGD2 [cytosol] + GSH [cytosol]
   Genes: MGST2

63. (reversible) (No5)
   2.8935e-08 prot_O43708 [extracellular] + pmet_HMR_1384_REV [cytosol] → 9-deoxy-delta12-PGD2 [cytosol] + GSH [cytosol]
   Genes: GSTZ1

64. (reversible) (No6)
   2.8935e-08 prot_P09488 [extracellular] + pmet_HMR_1384_REV [cytosol] → 9-deoxy-delta12-PGD2 [cytosol] + GSH [cytosol]
   Genes: GSTM1

65. (reversible) (No7)
   2.8935e-08 prot_O14880 [extracellular] + pmet_HMR_1384_REV [cytosol] → 9-deoxy-delta12-PGD2 [cytosol] + GSH [cytosol]
   Genes: MGST3

66. (reversible) (No8)
   2.8935e-08 prot_P78417 [extracellular] + pmet_HMR_1384_REV [cytosol] → 9-deoxy-delta12-PGD2 [cytosol] + GSH [cytosol]
   Genes: GSTO1

67. (reversible) (No9)
   2.8935e-08 prot_Q03013 [extracellular] + pmet_HMR_1384_REV [cytosol] → 9-deoxy-delta12-PGD2 [cytosol] + GSH [cytosol]
   Genes: GSTM4

68. (reversible) (No10)
   2.8935e-08 prot_O15217 [extracellular] + pmet_HMR_1384_REV [cytosol] → 9-deoxy-delta12-PGD2 [cytosol] + GSH [cytosol]
   Genes: GSTA4

69. (reversible) (No11)
   2.8935e-08 prot_Q9Y2Q3 [extracellular] + pmet_HMR_1384_REV [cytosol] → 9-deoxy-delta12-PGD2 [cytosol] + GSH [cytosol]
   Genes: GSTK1

70. (reversible) (No12)
   2.8935e-08 prot_P28161 [extracellular] + pmet_HMR_1384_REV [cytosol] → 9-deoxy-delta12-PGD2 [cytosol] + GSH [cytosol]
   Genes: GSTM2

71. (No2)
   2.0276e-07 prot_Q9H4Y5 [extracellular] + pmet_HMR_1384 [cytosol] → S-(9-deoxy-delta12-PGD2)-glutathione [cytosol]
   Genes: GSTO2

72. (No3)
   2.0276e-07 prot_P09211 [extracellular] + pmet_HMR_1384 [cytosol] → S-(9-deoxy-delta12-PGD2)-glutathione [cytosol]
   Genes: GSTP1

73. (No4)
   2.0276e-07 prot_Q99735 [extracellular] + pmet_HMR_1384 [cytosol] → S-(9-deoxy-delta12-PGD2)-glutathione [cytosol]
   Genes: MGST2

74. (No5)
   2.0276e-07 prot_O43708 [extracellular] + pmet_HMR_1384 [cytosol] → S-(9-deoxy-delta12-PGD2)-glutathione [cytosol]
   Genes: GSTZ1

75. (No6)
   2.0276e-07 prot_P09488 [extracellular] + pmet_HMR_1384 [cytosol] → S-(9-deoxy-delta12-PGD2)-glutathione [cytosol]
   Genes: GSTM1

76. (No7)
   2.0276e-07 prot_O14880 [extracellular] + pmet_HMR_1384 [cytosol] → S-(9-deoxy-delta12-PGD2)-glutathione [cytosol]
   Genes: MGST3

77. (No8)
   2.0276e-07 prot_P78417 [extracellular] + pmet_HMR_1384 [cytosol] → S-(9-deoxy-delta12-PGD2)-glutathione [cytosol]
   Genes: GSTO1

78. (No9)
   2.0276e-07 prot_Q03013 [extracellular] + pmet_HMR_1384 [cytosol] → S-(9-deoxy-delta12-PGD2)-glutathione [cytosol]
   Genes: GSTM4

79. (No10)
   2.0276e-07 prot_O15217 [extracellular] + pmet_HMR_1384 [cytosol] → S-(9-deoxy-delta12-PGD2)-glutathione [cytosol]
   Genes: GSTA4

80. (No11)
   2.0276e-07 prot_Q9Y2Q3 [extracellular] + pmet_HMR_1384 [cytosol] → S-(9-deoxy-delta12-PGD2)-glutathione [cytosol]
   Genes: GSTK1

81. (No12)
   2.0276e-07 prot_P28161 [extracellular] + pmet_HMR_1384 [cytosol] → S-(9-deoxy-delta12-PGD2)-glutathione [cytosol]
   Genes: GSTM2

82. (reversible) (No2)
   2.8935e-08 prot_Q9H4Y5 [extracellular] + pmet_HMR_1379_REV [cytosol] → delta-12-prostaglandin J2 [cytosol] + GSH [cytosol]
   Genes: GSTO2

83. (reversible) (No3)
   2.8935e-08 prot_P09211 [extracellular] + pmet_HMR_1379_REV [cytosol] → delta-12-prostaglandin J2 [cytosol] + GSH [cytosol]
   Genes: GSTP1

84. (reversible) (No4)
   2.8935e-08 prot_Q99735 [extracellular] + pmet_HMR_1379_REV [cytosol] → delta-12-prostaglandin J2 [cytosol] + GSH [cytosol]
   Genes: MGST2

85. (reversible) (No5)
   2.8935e-08 prot_O43708 [extracellular] + pmet_HMR_1379_REV [cytosol] → delta-12-prostaglandin J2 [cytosol] + GSH [cytosol]
   Genes: GSTZ1

86. (reversible) (No6)
   2.8935e-08 prot_P09488 [extracellular] + pmet_HMR_1379_REV [cytosol] → delta-12-prostaglandin J2 [cytosol] + GSH [cytosol]
   Genes: GSTM1

87. (reversible) (No7)
   2.8935e-08 prot_O14880 [extracellular] + pmet_HMR_1379_REV [cytosol] → delta-12-prostaglandin J2 [cytosol] + GSH [cytosol]
   Genes: MGST3

88. (reversible) (No8)
   2.8935e-08 prot_P78417 [extracellular] + pmet_HMR_1379_REV [cytosol] → delta-12-prostaglandin J2 [cytosol] + GSH [cytosol]
   Genes: GSTO1

89. (reversible) (No9)
   2.8935e-08 prot_Q03013 [extracellular] + pmet_HMR_1379_REV [cytosol] → delta-12-prostaglandin J2 [cytosol] + GSH [cytosol]
   Genes: GSTM4

90. (reversible) (No10)
   2.8935e-08 prot_O15217 [extracellular] + pmet_HMR_1379_REV [cytosol] → delta-12-prostaglandin J2 [cytosol] + GSH [cytosol]
   Genes: GSTA4

91. (reversible) (No11)
   2.8935e-08 prot_Q9Y2Q3 [extracellular] + pmet_HMR_1379_REV [cytosol] → delta-12-prostaglandin J2 [cytosol] + GSH [cytosol]
   Genes: GSTK1

92. (reversible) (No12)
   2.8935e-08 prot_P28161 [extracellular] + pmet_HMR_1379_REV [cytosol] → delta-12-prostaglandin J2 [cytosol] + GSH [cytosol]
   Genes: GSTM2

93. (No2)
   2.0276e-07 prot_Q9H4Y5 [extracellular] + pmet_HMR_1379 [cytosol] → S-(9-deoxy-delta9,12-PGD2)-glutathione [cytosol]
   Genes: GSTO2

94. (No3)
   2.0276e-07 prot_P09211 [extracellular] + pmet_HMR_1379 [cytosol] → S-(9-deoxy-delta9,12-PGD2)-glutathione [cytosol]
   Genes: GSTP1

95. (No4)
   2.0276e-07 prot_Q99735 [extracellular] + pmet_HMR_1379 [cytosol] → S-(9-deoxy-delta9,12-PGD2)-glutathione [cytosol]
   Genes: MGST2

96. (No5)
   2.0276e-07 prot_O43708 [extracellular] + pmet_HMR_1379 [cytosol] → S-(9-deoxy-delta9,12-PGD2)-glutathione [cytosol]
   Genes: GSTZ1

97. (No6)
   2.0276e-07 prot_P09488 [extracellular] + pmet_HMR_1379 [cytosol] → S-(9-deoxy-delta9,12-PGD2)-glutathione [cytosol]
   Genes: GSTM1

98. (No7)
   2.0276e-07 prot_O14880 [extracellular] + pmet_HMR_1379 [cytosol] → S-(9-deoxy-delta9,12-PGD2)-glutathione [cytosol]
   Genes: MGST3

99. (No8)
   2.0276e-07 prot_P78417 [extracellular] + pmet_HMR_1379 [cytosol] → S-(9-deoxy-delta9,12-PGD2)-glutathione [cytosol]
   Genes: GSTO1

100. (No9)
   2.0276e-07 prot_Q03013 [extracellular] + pmet_HMR_1379 [cytosol] → S-(9-deoxy-delta9,12-PGD2)-glutathione [cytosol]
   Genes: GSTM4

101. (No10)
   2.0276e-07 prot_O15217 [extracellular] + pmet_HMR_1379 [cytosol] → S-(9-deoxy-delta9,12-PGD2)-glutathione [cytosol]
   Genes: GSTA4

102. (No11)
   2.0276e-07 prot_Q9Y2Q3 [extracellular] + pmet_HMR_1379 [cytosol] → S-(9-deoxy-delta9,12-PGD2)-glutathione [cytosol]
   Genes: GSTK1

103. (No12)
   2.0276e-07 prot_P28161 [extracellular] + pmet_HMR_1379 [cytosol] → S-(9-deoxy-delta9,12-PGD2)-glutathione [cytosol]
   Genes: GSTM2

104. (No1)
   H2O [cytosol] + prostaglandin A2 [cytosol] + 0.00021368 prot_O95059 [extracellular] → prostaglandin E2 [cytosol]
   Genes: RPP14

105. (reversible) (No1)
   prostaglandin E2 [cytosol] + 0.00021368 prot_O95059 [extracellular] → H2O [cytosol] + prostaglandin A2 [cytosol]
   Genes: RPP14

106. (reversible) (No2)
   2.8935e-08 prot_Q9H4Y5 [extracellular] + pmet_HMR_1370_REV [cytosol] → GSH [cytosol] + prostaglandin A2 [cytosol]
   Genes: GSTO2

107. (reversible) (No3)
   2.8935e-08 prot_P09211 [extracellular] + pmet_HMR_1370_REV [cytosol] → GSH [cytosol] + prostaglandin A2 [cytosol]
   Genes: GSTP1

108. (reversible) (No4)
   2.8935e-08 prot_Q99735 [extracellular] + pmet_HMR_1370_REV [cytosol] → GSH [cytosol] + prostaglandin A2 [cytosol]
   Genes: MGST2

109. (reversible) (No5)
   2.8935e-08 prot_O43708 [extracellular] + pmet_HMR_1370_REV [cytosol] → GSH [cytosol] + prostaglandin A2 [cytosol]
   Genes: GSTZ1

110. (reversible) (No6)
   2.8935e-08 prot_P09488 [extracellular] + pmet_HMR_1370_REV [cytosol] → GSH [cytosol] + prostaglandin A2 [cytosol]
   Genes: GSTM1

111. (reversible) (No7)
   2.8935e-08 prot_O14880 [extracellular] + pmet_HMR_1370_REV [cytosol] → GSH [cytosol] + prostaglandin A2 [cytosol]
   Genes: MGST3

112. (reversible) (No8)
   2.8935e-08 prot_P78417 [extracellular] + pmet_HMR_1370_REV [cytosol] → GSH [cytosol] + prostaglandin A2 [cytosol]
   Genes: GSTO1

113. (reversible) (No9)
   2.8935e-08 prot_Q03013 [extracellular] + pmet_HMR_1370_REV [cytosol] → GSH [cytosol] + prostaglandin A2 [cytosol]
   Genes: GSTM4

114. (reversible) (No10)
   2.8935e-08 prot_O15217 [extracellular] + pmet_HMR_1370_REV [cytosol] → GSH [cytosol] + prostaglandin A2 [cytosol]
   Genes: GSTA4

115. (reversible) (No11)
   2.8935e-08 prot_Q9Y2Q3 [extracellular] + pmet_HMR_1370_REV [cytosol] → GSH [cytosol] + prostaglandin A2 [cytosol]
   Genes: GSTK1

116. (reversible) (No12)
   2.8935e-08 prot_P28161 [extracellular] + pmet_HMR_1370_REV [cytosol] → GSH [cytosol] + prostaglandin A2 [cytosol]
   Genes: GSTM2

117. (No2)
   2.0276e-07 prot_Q9H4Y5 [extracellular] + pmet_HMR_1370 [cytosol] → S-(PGA2)-glutathione [cytosol]
   Genes: GSTO2

118. (No3)
   2.0276e-07 prot_P09211 [extracellular] + pmet_HMR_1370 [cytosol] → S-(PGA2)-glutathione [cytosol]
   Genes: GSTP1

119. (No4)
   2.0276e-07 prot_Q99735 [extracellular] + pmet_HMR_1370 [cytosol] → S-(PGA2)-glutathione [cytosol]
   Genes: MGST2

120. (No5)
   2.0276e-07 prot_O43708 [extracellular] + pmet_HMR_1370 [cytosol] → S-(PGA2)-glutathione [cytosol]
   Genes: GSTZ1

121. (No6)
   2.0276e-07 prot_P09488 [extracellular] + pmet_HMR_1370 [cytosol] → S-(PGA2)-glutathione [cytosol]
   Genes: GSTM1

122. (No7)
   2.0276e-07 prot_O14880 [extracellular] + pmet_HMR_1370 [cytosol] → S-(PGA2)-glutathione [cytosol]
   Genes: MGST3

123. (No8)
   2.0276e-07 prot_P78417 [extracellular] + pmet_HMR_1370 [cytosol] → S-(PGA2)-glutathione [cytosol]
   Genes: GSTO1

124. (No9)
   2.0276e-07 prot_Q03013 [extracellular] + pmet_HMR_1370 [cytosol] → S-(PGA2)-glutathione [cytosol]
   Genes: GSTM4

125. (No10)
   2.0276e-07 prot_O15217 [extracellular] + pmet_HMR_1370 [cytosol] → S-(PGA2)-glutathione [cytosol]
   Genes: GSTA4

126. (No11)
   2.0276e-07 prot_Q9Y2Q3 [extracellular] + pmet_HMR_1370 [cytosol] → S-(PGA2)-glutathione [cytosol]
   Genes: GSTK1

127. (No12)
   2.0276e-07 prot_P28161 [extracellular] + pmet_HMR_1370 [cytosol] → S-(PGA2)-glutathione [cytosol]
   Genes: GSTM2

128. (reversible) (No2)
   2.8935e-08 prot_Q9H4Y5 [extracellular] + pmet_HMR_1367_REV [cytosol] → GSH [cytosol] + prostaglandin J2 [cytosol]
   Genes: GSTO2

129. (reversible) (No3)
   2.8935e-08 prot_P09211 [extracellular] + pmet_HMR_1367_REV [cytosol] → GSH [cytosol] + prostaglandin J2 [cytosol]
   Genes: GSTP1

130. (reversible) (No4)
   2.8935e-08 prot_Q99735 [extracellular] + pmet_HMR_1367_REV [cytosol] → GSH [cytosol] + prostaglandin J2 [cytosol]
   Genes: MGST2

131. (reversible) (No5)
   2.8935e-08 prot_O43708 [extracellular] + pmet_HMR_1367_REV [cytosol] → GSH [cytosol] + prostaglandin J2 [cytosol]
   Genes: GSTZ1

132. (reversible) (No6)
   2.8935e-08 prot_P09488 [extracellular] + pmet_HMR_1367_REV [cytosol] → GSH [cytosol] + prostaglandin J2 [cytosol]
   Genes: GSTM1

133. (reversible) (No7)
   2.8935e-08 prot_O14880 [extracellular] + pmet_HMR_1367_REV [cytosol] → GSH [cytosol] + prostaglandin J2 [cytosol]
   Genes: MGST3

134. (reversible) (No8)
   2.8935e-08 prot_P78417 [extracellular] + pmet_HMR_1367_REV [cytosol] → GSH [cytosol] + prostaglandin J2 [cytosol]
   Genes: GSTO1

135. (reversible) (No9)
   2.8935e-08 prot_Q03013 [extracellular] + pmet_HMR_1367_REV [cytosol] → GSH [cytosol] + prostaglandin J2 [cytosol]
   Genes: GSTM4

136. (reversible) (No10)
   2.8935e-08 prot_O15217 [extracellular] + pmet_HMR_1367_REV [cytosol] → GSH [cytosol] + prostaglandin J2 [cytosol]
   Genes: GSTA4

137. (reversible) (No11)
   3.858e-09 prot_P42330 [extracellular] + pmet_HMR_1367_REV [cytosol] → GSH [cytosol] + prostaglandin J2 [cytosol]
   Genes: AKR1C3

138. (reversible) (No12)
   2.8935e-08 prot_Q9Y2Q3 [extracellular] + pmet_HMR_1367_REV [cytosol] → GSH [cytosol] + prostaglandin J2 [cytosol]
   Genes: GSTK1

139. (reversible) (No13)
   2.8935e-08 prot_P28161 [extracellular] + pmet_HMR_1367_REV [cytosol] → GSH [cytosol] + prostaglandin J2 [cytosol]
   Genes: GSTM2

140. (No2)
   2.0276e-07 prot_Q9H4Y5 [extracellular] + pmet_HMR_1367 [cytosol] → S-(PGJ2)-glutathione [cytosol]
   Genes: GSTO2

141. (No3)
   2.0276e-07 prot_P09211 [extracellular] + pmet_HMR_1367 [cytosol] → S-(PGJ2)-glutathione [cytosol]
   Genes: GSTP1

142. (No4)
   2.0276e-07 prot_Q99735 [extracellular] + pmet_HMR_1367 [cytosol] → S-(PGJ2)-glutathione [cytosol]
   Genes: MGST2

143. (No5)
   2.0276e-07 prot_O43708 [extracellular] + pmet_HMR_1367 [cytosol] → S-(PGJ2)-glutathione [cytosol]
   Genes: GSTZ1

144. (No6)
   2.0276e-07 prot_P09488 [extracellular] + pmet_HMR_1367 [cytosol] → S-(PGJ2)-glutathione [cytosol]
   Genes: GSTM1

145. (No7)
   2.0276e-07 prot_O14880 [extracellular] + pmet_HMR_1367 [cytosol] → S-(PGJ2)-glutathione [cytosol]
   Genes: MGST3

146. (No8)
   2.0276e-07 prot_P78417 [extracellular] + pmet_HMR_1367 [cytosol] → S-(PGJ2)-glutathione [cytosol]
   Genes: GSTO1

147. (No9)
   2.0276e-07 prot_Q03013 [extracellular] + pmet_HMR_1367 [cytosol] → S-(PGJ2)-glutathione [cytosol]
   Genes: GSTM4

148. (No10)
   2.0276e-07 prot_O15217 [extracellular] + pmet_HMR_1367 [cytosol] → S-(PGJ2)-glutathione [cytosol]
   Genes: GSTA4

149. (No11)
   0.00019841 prot_P42330 [extracellular] + pmet_HMR_1367 [cytosol] → S-(PGJ2)-glutathione [cytosol]
   Genes: AKR1C3

150. (No12)
   2.0276e-07 prot_Q9Y2Q3 [extracellular] + pmet_HMR_1367 [cytosol] → S-(PGJ2)-glutathione [cytosol]
   Genes: GSTK1

151. (No13)
   2.0276e-07 prot_P28161 [extracellular] + pmet_HMR_1367 [cytosol] → S-(PGJ2)-glutathione [cytosol]
   Genes: GSTM2

152. (No1)
   H+ [cytosol] + NADPH [cytosol] + prostaglandin D2 [cytosol] + 0.0036075 prot_P42330 [extracellular] → NADP+ [cytosol] + prostaglandin F2alpha [cytosol]
   Genes: AKR1C3

153. (No1)
   NAD+ [cytosol] + prostaglandin F2alpha [cytosol] + 1.5288e-07 prot_P42330 [extracellular] → H+ [cytosol] + NADH [cytosol] + prostaglandin H2 [cytosol]
   Genes: AKR1C3

154. (arm)
   prostaglandin H2 → pmet_HMR_1312  (cytosol)
   Genes: PTGES3 or PTGES2

155. (No1)
   5.5556e-06 prot_Q15185 [extracellular] + pmet_HMR_1312 [cytosol] → prostaglandin E2 [cytosol]
   Genes: PTGES3

156. (No2)
   5.5556e-06 prot_Q9H7Z7 [extracellular] + pmet_HMR_1312 [cytosol] → prostaglandin E2 [cytosol]
   Genes: PTGES2

157. (reversible) (No1)
   prostaglandin H2 [cytosol] + 1.025e-05 prot_P24557 [extracellular] → 12(S)-HHT [cytosol] + malonic-dialdehyde [cytosol]
   Genes: TBXAS1

158. (No1)
   12(S)-HHT [cytosol] + malonic-dialdehyde [cytosol] + 4.6764e-06 prot_P24557 [extracellular] → prostaglandin H2 [cytosol]
   Genes: TBXAS1

159. (No1)
   NADP+ [cytosol] + prostaglandin F2alpha [cytosol] + 1.1067e-06 prot_P42330 [extracellular] → H+ [cytosol] + NADPH [cytosol] + prostaglandin H2 [cytosol]
   Genes: AKR1C3

160. (arm)
   NADP+ + prostaglandin F2alpha → pmet_HMR_1327  (cytosol)
   Genes: DHRS4 or CBR3 or AKR1C3

161. (No1)
   1.1431e-06 prot_Q9BTZ2 [extracellular] + pmet_HMR_1327 [cytosol] → H+ [cytosol] + NADPH [cytosol] + prostaglandin E2 [cytosol]
   Genes: DHRS4

162. (No2)
   1.1431e-06 prot_O75828 [extracellular] + pmet_HMR_1327 [cytosol] → H+ [cytosol] + NADPH [cytosol] + prostaglandin E2 [cytosol]
   Genes: CBR3

163. (No3)
   1.1067e-06 prot_P42330 [extracellular] + pmet_HMR_1327 [cytosol] → H+ [cytosol] + NADPH [cytosol] + prostaglandin E2 [cytosol]
   Genes: AKR1C3

164. (reversible) (No1)
   NADP+ [cytosol] + prostaglandin F2alpha [cytosol] + 1.1067e-06 prot_P42330 [extracellular] → H+ [cytosol] + NADPH [cytosol] + prostaglandin D2 [cytosol]
   Genes: AKR1C3

165. (No1)
   15-oxo-prostaglandin E2-glyceryl ester [cytosol] + H+ [cytosol] + NADPH [cytosol] + 5.5556e-06 prot_P15428 [extracellular] → NADP+ [cytosol] + prostaglandin-PGE2-glyceryl ester [cytosol]
   Genes: HPGD

166. (reversible) (No1)
   NADP+ [cytosol] + prostaglandin-PGE2-glyceryl ester [cytosol] + 5.5556e-06 prot_P15428 [extracellular] → 15-oxo-prostaglandin E2-glyceryl ester [cytosol] + H+ [cytosol] + NADPH [cytosol]
   Genes: HPGD

167. (No1)
   arachidonate [cytosol] + ethanolamine [cytosol] + 3.0864e-05 prot_O00519 [extracellular] → anandamide [cytosol] + H2O [cytosol]
   Genes: FAAH

168. (No1)
   2-arachidonoylglycerol [cytosol] + H2O [cytosol] + 3.0864e-05 prot_O00519 [extracellular] → arachidonate [cytosol] + glycerol [cytosol] + H+ [cytosol]
   Genes: FAAH

169. (reversible) (No1)
   arachidonate [cytosol] + glycerol [cytosol] + H+ [cytosol] + 3.0864e-05 prot_O00519 [extracellular] → 2-arachidonoylglycerol [cytosol] + H2O [cytosol]
   Genes: FAAH

Subsystem: Prostaglandin biosynthesis